Fructose and mannose metabolism in Thermodesulfatator indicus (strain DSM 15286 / JCM 11887 / CIR29812)
Subsystem of Path2Models BMID000000141076, a genome-scale metabolic model of Thermodesulfatator indicus (strain DSM 15286 / JCM 11887 / CIR29812). It holds 14 reactions and 11 genes.
The model assigns no subsystems; reactions are grouped by the KEGG pathway of their KEGG reaction, so a group may be only a fragment of its pathway. Arrows are two-way because the pipeline did not curate directions.

- D-fructofuranose 1,6-bisphosphate(4-) ⇌ D-glyceraldehyde 3-phosphate + glycerone phosphate in the intracellular. D-fructose-1,6-bisphosphate D-glyceraldehyde-3-phosphate-lyase (glycerone-phosphate-forming) (EC 4.1.2.13), encoded by Thein_1892.
- glycerone phosphate ⇌ D-glyceraldehyde 3-phosphate in the intracellular. D-glyceraldehyde-3-phosphate aldose-ketose-isomerase (EC 5.3.1.1), encoded by Thein_1412 or MetaCyc_GI6G_1446_MONOMER.
- D-glyceraldehyde + glycerone phosphate ⇌ D-fructofuranose 1-phosphate(2-) in the intracellular. D-Fructose 1-phosphate D-glyceraldehyde-3-phosphate-lyase (EC 4.1.2.13), encoded by Thein_1892.
- H(+) + D-fructofuranose 1,6-bisphosphate(4-) + ADP ⇌ ATP + D-fructofuranose 1-phosphate(2-) in the intracellular. ATP:D-fructose-1-phosphate 6-phosphotransferase (EC 2.7.1.56), encoded by MetaCyc_GI6G_911_MONOMER.
- (S)-lactaldehyde + glycerone phosphate ⇌ L-fuculose 1-phosphate(2-) in the intracellular. L-Fuculose-1-phosphate lactaldehyde-lyase (EC 4.1.2.17), encoded by Thein_1209.
- H(+) + D-fructofuranose 1,6-bisphosphate(4-) + ADP ⇌ ATP + beta-D-fructofuranose 6-phosphate(2-) in the intracellular. ATP:D-fructose-6-phosphate 1-phosphotransferase (EC 2.7.1.11), encoded by Thein_0888 or Thein_1892 or MetaCyc_GI6G_911_MONOMER.
- H2O + D-fructofuranose 1,6-bisphosphate(4-) ⇌ beta-D-fructofuranose 6-phosphate(2-) + phosphate in the intracellular. D-Fructose-1,6-bisphosphate 1-phosphohydrolase (EC 3.1.3.11), encoded by Thein_1892 or Thein_0888.
- beta-D-fructofuranose 6-phosphate(2-) ⇌ D-mannopyranose 6-phosphate(2-) in the intracellular. D-mannose-6-phosphate aldose-ketose-isomerase (EC 5.3.1.8), encoded by Thein_0887 or MetaCyc_GI6G_910_MONOMER.
- 2 H(+) + D-mannopyranose 6-phosphate(2-) + Protein histidine ⇌ D-mannopyranose + Protein N(pi)-phospho-L-histidine in the intracellular. Protein-N(pai)-phosphohistidine:sugar N(pai)-phosphotransferase (EC 2.7.1.69), encoded by Thein_1406.
- H(+) + D-mannopyranose 6-phosphate(2-) + ADP ⇌ D-mannopyranose + ATP in the intracellular. ATP:D-mannose 6-phosphotransferase (EC 2.7.1.1, 2.7.1.7), encoded by Thein_1406.
- alpha-D-mannose 1-phosphate(2-) ⇌ D-mannopyranose 6-phosphate(2-) in the intracellular. D-mannose 6-phosphate 1,6-phosphomutase (EC 5.4.2.8), encoded by Thein_2165 or MetaCyc_GI6G_75_MONOMER.
- H(+) + D-fructofuranose 1,6-bisphosphate(4-) + phosphate ⇌ diphosphate(3-) + beta-D-fructofuranose 6-phosphate(2-) in the intracellular. diphosphate:D-fructose-6-phosphate 1-phosphotransferase (EC 2.7.1.90), encoded by Thein_0888 or Thein_1892.
- H(+) + GTP + alpha-D-mannose 1-phosphate(2-) ⇌ diphosphate(3-) + GDP-alpha-D-mannose in the intracellular. GTP:alpha-D-mannose-1-phosphate guanylyltransferase (EC 2.7.7.13), encoded by Thein_0887 or MetaCyc_GI6G_910_MONOMER.
- H(+) + GDP-alpha-D-mannose + phosphate ⇌ H(+) + GDP(2-) + alpha-D-mannose 1-phosphate(2-) in the intracellular. GDP:D-mannose-1-phosphate guanylyltransferase (EC 2.7.7.22), encoded by Thein_0887.

Genes: Thein_1892, Thein_1412, MetaCyc_GI6G_1446_MONOMER, Thein_0888, MetaCyc_GI6G_911_MONOMER, Thein_1406, Thein_0887, MetaCyc_GI6G_910_MONOMER, Thein_2165, MetaCyc_GI6G_75_MONOMER, Thein_1209